# Cardiolipin Biosynthesis CL(15:0/a-15:0/a-15:0/i-22:0) (SMP0662982)

Organism: Rattus norvegicus
Category: Metabolite Pathway / Metabolic
Propagated by homology from SMP0222470

## Description
Cardiolipin (CL) is an important component of the inner mitochondrial membrane where it constitutes about 20% of the total lipid composition. It is essential for the optimal function of numerous enzymes that are involved in mitochondrial energy metabolism (Wikipedia). Cardiolipin biosynthesis occurs mainly in the mitochondria, but there also exists an alternative synthesis route for CDP-diacylglycerol that takes place in the endoplasmic reticulum. This second route may supplement this pathway. All membrane-localized enzymes are coloured dark green in the image. First, dihydroxyacetone phosphate (or glycerone phosphate) from glycolysis is used by the cytosolic enzyme glycerol-3-phosphate dehydrogenase [NAD(+)] to synthesize sn-glycerol 3-phosphate. Second, the mitochondrial outer membrane enzyme glycerol-3-phosphate acyltransferase esterifies an acyl-group to the sn-1 position of sn-glycerol 3-phosphate to form 1-acyl-sn-glycerol 3-phosphate (lysophosphatidic acid or LPA). Third, the enzyme 1-acyl-sn-glycerol-3-phosphate acyltransferase converts LPA into phosphatidic acid (PA or 1,2-diacyl-sn-glycerol 3-phosphate) by esterifying an acyl-group to the sn-2 position of the glycerol backbone. PA is then transferred to the inner mitochondrial membrane to continue cardiolipin synthesis. Fourth, magnesium-dependent phosphatidate cytidylyltransferase catalyzes the conversion of PA into CDP-diacylglycerol. Fifth, CDP-diacylglycerol--glycerol-3-phosphate 3-phosphatidyltransferase synthesizes phosphatidylglycerophosphate (PGP). Sixth, phosphatidylglycerophosphatase and protein-tyrosine phosphatase dephosphorylates PGP to form phosphatidylglycerol (PG). Last, cardiolipin synthase catalyzes the synthesis of cardiolipin by transferring a phosphatidyl group from a second CDP-diacylglycerol to PG. It requires a divalent metal cation cofactor.

## References
PMID 15057822, PMID 22673903, PMID 15489334, PMID 15632090